Chondroitin / heparan sulfate biosynthesis in Homo sapiens
Subsystem of blankName (saracardoso/Metabolic_Models), a genome-scale metabolic model of Homo sapiens. It holds 45 reactions and 44 genes.

1. MAR07200, EC 2.4.2.26
   [protein]-L-serine + UDP-xylose → H+ + UDP + Xyl-L-Ser-[protein]  (endoplasmic reticulum)
   Genes: XYLT2 or XYLT1

2. MAR07202, EC 2.4.1.133
   UDP-galactose + Xyl-L-Ser-[protein] → Gal-Xyl-L-Ser-[protein] + H+ + UDP  (Golgi apparatus)
   Genes: B4GALT7

3. MAR07203, EC 2.4.1.134
   Gal-Xyl-L-Ser-[protein] + UDP-galactose → Gal2-Xyl-L-Ser-[protein] + H+ + UDP  (Golgi apparatus)
   Genes: B3GALT6

4. MAR07205, EC 2.4.1.135
   Gal2-Xyl-L-Ser-[protein] + UDP-glucuronate → 3-beta-D-glucuronosyl-3-beta-D-galactosyl-4-beta-D-galactosyl-O-beta-D-xylosylprotein + H+ + UDP  (Golgi apparatus)
   Genes: B3GAT1 or B3GAT2 or B3GAT3

5. MAR07206, EC 2.4.1.174
   3-beta-D-glucuronosyl-3-beta-D-galactosyl-4-beta-D-galactosyl-O-beta-D-xylosylprotein + UDP-N-acetyl-D-galactosamine → chondroitin sulfate precursor (GalNAc-GlcA-(Gal)2-Xyl-L-Ser (protein)) + H+ + UDP  (Golgi apparatus)
   Genes: CSGALNACT1 or CSGALNACT2

6. MAR07491, EC 2.8.2.5, 2.8.2.35
   chondroitin sulfate precursor (GalNAc-GlcA-(Gal)2-Xyl-L-Ser (protein)) + 2 PAPS → chondroitin sulfate A (GalNAc4S-GlcA), B (IdoA2S-GalNAc4S), and E (GalNAc4,6diS-GlcA), precursor 1 + 2 H+ + 2 PAP  (Golgi apparatus)
   Genes: CHST12 or CHST14 or CHST11 or CHST13

7. MAR07492, EC 2.8.2.17
   chondroitin sulfate A (GalNAc4S-GlcA), B (IdoA2S-GalNAc4S), and E (GalNAc4,6diS-GlcA), precursor 1 + 2 PAPS → chondroitin sulfate E (GalNAc4,6diS-GlcA), precursor 2 + 2 H+ + 2 PAP  (Golgi apparatus)
   Genes: CHST7 Closed in the default model.

8. MAR07493, EC 2.4.1.175, 2.4.1.226
   chondroitin sulfate E (GalNAc4,6diS-GlcA), precursor 2 + UDP-glucuronate → chondroitin sulfate E (GalNAc4,6diS-GlcA), precursor 3 + H+ + UDP  (Golgi apparatus)
   Genes: CHPF2 or CHPF or CHSY1 or CHSY3 Closed in the default model.

9. MAR07494, EC 2.4.1.226
   chondroitin sulfate E (GalNAc4,6diS-GlcA), precursor 3 + UDP-N-acetylglucosamine → chondroitin sulfate E (GalNAc4,6diS-GlcA), precursor 4 + H+ + UDP  (Golgi apparatus)
   Genes: CHPF or CHSY1 or CSGALNACT1 or CSGALNACT2 or CHSY3 Closed in the default model.

10. MAR07551
   chondroitin sulfate E (GalNAc4,6diS-GlcA), precursor 4 + PAPS → chondroitin sulfate E (GalNAc4,6diS-GlcA), precursor 5a + H+ + PAP  (Golgi apparatus)
   Genes: CHST12 or CHST14 or CHST11 or CHST13 Closed in the default model.

11. MAR07553, EC 2.8.2.17
   chondroitin sulfate E (GalNAc4,6diS-GlcA), precursor 5a + PAPS → chondroitin sulfate E (GalNAc4,6diS-GlcA) proteoglycan + H+ + PAP  (Golgi apparatus)
   Genes: CHST7 Closed in the default model.

12. MAR07552, EC 2.8.2.17, 2.8.2.33
   chondroitin sulfate E (GalNAc4,6diS-GlcA), precursor 4 + PAPS → chondroitin sulfate E (GalNAc4,6diS-GlcA), precursor 5b + H+ + PAP  (Golgi apparatus)
   Genes: CHST3 or CHST7 or CHST15 Closed in the default model.

13. MAR07554
   chondroitin sulfate E (GalNAc4,6diS-GlcA), precursor 5b + PAPS → chondroitin sulfate E (GalNAc4,6diS-GlcA) proteoglycan + H+ + PAP  (Golgi apparatus)
   Evidence: PMID 10956661 Closed in the default model.

14. MAR07495, EC 2.4.1.175, 2.4.1.226
   chondroitin sulfate A (GalNAc4S-GlcA), B (IdoA2S-GalNAc4S), and E (GalNAc4,6diS-GlcA), precursor 1 + UDP-glucuronate → chondroitin sulfate A (GalNAc4S-GlcA) and B (IdoA2S-GalNAc4S), precursor 2 + H+ + UDP  (Golgi apparatus)
   Genes: CHPF2 or CHPF or CHSY1 or CHSY3

15. MAR07496, EC 2.4.1.226
   chondroitin sulfate A (GalNAc4S-GlcA) and B (IdoA2S-GalNAc4S), precursor 2 + UDP-N-acetylglucosamine → chondroitin sulfate A (GalNAc4S-GlcA) and B (IdoA2S-GalNAc4S), precursor 3 + H+ + UDP  (Golgi apparatus)
   Genes: CHPF or CHSY1 or CSGALNACT1 or CSGALNACT2 or CHSY3

16. MAR07497
   chondroitin sulfate A (GalNAc4S-GlcA) and B (IdoA2S-GalNAc4S), precursor 3 → chondroitin sulfate B (IdoA2S-GalNAc4S), precursor 4  (Golgi apparatus) Closed in the default model.

17. MAR07509, EC 2.8.2.5, 2.8.2.35
   chondroitin sulfate B (IdoA2S-GalNAc4S), precursor 4 + PAPS → chondroitin sulfate B (IdoA2S-GalNAc4s), precursor 5 + H+ + PAP  (Golgi apparatus)
   Genes: CHST12 or CHST14 or CHST11 or CHST13 Closed in the default model.

18. MAR07510, EC 5.1.3.19, 2.8.2.-
   chondroitin sulfate B (IdoA2S-GalNAc4s), precursor 5 + PAPS → chondroitin sulfate B - dermatan sulfate (IdoA2S-GalNAc4S) proteoglycan + H+ + PAP  (Golgi apparatus)
   Genes: DSE or UST Closed in the default model.

19. MAR07498
   chondroitin sulfate A (GalNAc4S-GlcA) and B (IdoA2S-GalNAc4S), precursor 3 + PAPS → chondroitin sulfate A (GalNAc4S-GlcA) proteoglycan + H+ + PAP  (Golgi apparatus)
   Genes: CHST12 or CHST14 or CHST11 or CHST13

20. MAR07519, EC 2.8.2.17, 2.8.2.33
   chondroitin sulfate precursor (GalNAc-GlcA-(Gal)2-Xyl-L-Ser (protein)) + 2 PAPS → chondroitin sulfate C (GalNAc6S-GlcA) and D (GlcNAc6S-GlcA2S), precursor 1 + 2 H+ + 2 PAP  (Golgi apparatus)
   Genes: CHST3 or CHST7 or CHST15 Closed in the default model.

21. MAR07490
   chondroitin sulfate C (GalNAc6S-GlcA) and D (GlcNAc6S-GlcA2S), precursor 1 + 2 PAPS → chondroitin sulfate E (GalNAc4,6diS-GlcA), precursor 2 + 2 H+ + 2 PAP  (Golgi apparatus) Closed in the default model.

22. MAR07520, EC 2.4.1.175, 2.4.1.226
   chondroitin sulfate C (GalNAc6S-GlcA) and D (GlcNAc6S-GlcA2S), precursor 1 + UDP-glucuronate → chondroitin sulfate C (GalNAc6S-GlcA), precursor 2 + H+ + UDP  (Golgi apparatus)
   Genes: CHPF2 or CHPF or CHSY1 or CHSY3 Closed in the default model.

23. MAR07521, EC 2.4.1.226
   chondroitin sulfate C (GalNAc6S-GlcA), precursor 2 + UDP-N-acetylglucosamine → chondroitin sulfate C (GalNAc6S-GlcA), precursor 3 + H+ + UDP  (Golgi apparatus)
   Genes: CHPF or CHSY1 or CSGALNACT1 or CSGALNACT2 or CHSY3 Closed in the default model.

24. MAR07522, EC 2.8.2.17, 2.8.2.33
   chondroitin sulfate C (GalNAc6S-GlcA), precursor 3 + PAPS → chondroitin sulfate C (GalNAc6S-GlcA) proteoglycan + H+ + PAP  (Golgi apparatus)
   Genes: CHST3 or CHST7 or CHST15 Closed in the default model.

25. MAR07534, EC 2.8.2.-
   chondroitin sulfate C (GalNAc6S-GlcA) and D (GlcNAc6S-GlcA2S), precursor 1 + PAPS → chondroitin sulfate D (GlcNAc6S-GlcA2S) precursor 2 + H+ + PAP  (Golgi apparatus)
   Genes: UST Closed in the default model.

26. MAR07535, EC 2.4.1.175, 2.4.1.226
   chondroitin sulfate D (GlcNAc6S-GlcA2S) precursor 2 + UDP-glucuronate → chondroitin sulfate D (GlcNAc6S-GlcA2S), precursor 3 + H+ + UDP  (Golgi apparatus)
   Genes: CHPF2 or CHPF or CHSY1 or CHSY3 Closed in the default model.

27. MAR07536, EC 2.4.1.226
   chondroitin sulfate D (GlcNAc6S-GlcA2S), precursor 3 + UDP-N-acetylglucosamine → chondroitin sulfate D (GlcNAc6S-GlcA2S), precursor 4 + H+ + UDP  (Golgi apparatus)
   Genes: CHPF or CHSY1 or CSGALNACT1 or CSGALNACT2 or CHSY3 Closed in the default model.

28. MAR07537, EC 2.8.2.17, 2.8.2.33
   chondroitin sulfate D (GlcNAc6S-GlcA2S), precursor 4 + PAPS → chondroitin sulfate D (GlcNAc6S-GlcA2S), precursor 5 + H+ + PAP  (Golgi apparatus)
   Genes: CHST3 or CHST7 or CHST15 Closed in the default model.

29. MAR07538, EC 2.8.2.-
   chondroitin sulfate D (GlcNAc6S-GlcA2S), precursor 5 + PAPS → chondroitin sulfate D (GlcNAc6S-GlcA2S) proteoglycan + H+ + PAP  (Golgi apparatus)
   Genes: UST Closed in the default model.

30. MAR07207, EC 2.4.1.223
   3-beta-D-glucuronosyl-3-beta-D-galactosyl-4-beta-D-galactosyl-O-beta-D-xylosylprotein + UDP-N-acetylglucosamine → H+ + heparan sulfate, precursor 1 + UDP  (Golgi apparatus)
   Genes: EXTL3 or EXTL2

31. MAR07208, EC 2.4.1.224, 2.4.1.225
   heparan sulfate, precursor 1 + UDP-glucuronate → H+ + heparan sulfate, precursor 2 + UDP  (Golgi apparatus)
   Genes: EXT2 and EXT1

32. MAR07209, EC 2.4.1.223, 2.4.1.224, 2.4.1.225
   heparan sulfate, precursor 2 + UDP-N-acetylglucosamine → H+ + heparan sulfate, precursor 3 + UDP  (Golgi apparatus)
   Genes: (EXT2 and EXT1) or EXTL3 or EXTL1

33. MAR07210, EC 2.4.1.224, 2.4.1.225
   heparan sulfate, precursor 3 + UDP-glucuronate → H+ + heparan sulfate, precursor 4 + UDP  (Golgi apparatus)
   Genes: EXT2 and EXT1

34. MAR07211, EC 2.4.1.223, 2.4.1.224, 2.4.1.225
   heparan sulfate, precursor 4 + UDP-N-acetylglucosamine → H+ + heparan sulfate, precursor 5 + UDP  (Golgi apparatus)
   Genes: (EXT2 and EXT1) or EXTL3 or EXTL1

35. MAR07212, EC 2.4.1.224, 2.4.1.225
   heparan sulfate, precursor 5 + UDP-glucuronate → H+ + heparan sulfate, precursor 6 + UDP  (Golgi apparatus)
   Genes: EXT2 and EXT1

36. MAR07213, EC 2.4.1.223, 2.4.1.224, 2.4.1.225
   heparan sulfate, precursor 6 + UDP-N-acetylglucosamine → H+ + heparan sulfate, precursor 7 + UDP  (Golgi apparatus)
   Genes: (EXT2 and EXT1) or EXTL3 or EXTL1

37. MAR07214, EC 2.4.1.224, 2.4.1.225
   heparan sulfate, precursor 7 + UDP-glucuronate → H+ + heparan sulfate, precursor 8 + UDP  (Golgi apparatus)
   Genes: EXT2 and EXT1

38. MAR07215, EC 2.4.1.223, 2.4.1.224, 2.4.1.225
   heparan sulfate, precursor 8 + UDP-N-acetylglucosamine → H+ + heparan sulfate, precursor 9 + UDP  (Golgi apparatus)
   Genes: (EXT2 and EXT1) or EXTL3 or EXTL1

39. MAR07216, EC 2.8.2.8
   4 H2O + heparan sulfate, precursor 9 + 4 PAPS → 4 acetate + 4 H+ + heparan sulfate, precursor 10 + 4 PAP  (Golgi apparatus)
   Genes: NDST1 or NDST4 or NDST3 or NDST2 or ENSG00000272916

40. MAR07217, EC 5.1.3.17
   heparan sulfate, precursor 10 → heparan sulfate, precursor 11  (Golgi apparatus)
   Genes: GLCE

41. MAR07218, EC 2.8.2.-
   heparan sulfate, precursor 11 + 2 PAPS → 2 H+ + heparan sulfate, precursor 12 + 2 PAP  (Golgi apparatus)
   Genes: HS2ST1

42. MAR07219, EC 2.8.2.-
   heparan sulfate, precursor 12 + 3 PAPS → 3 H+ + heparan sulfate, precursor 13 + 3 PAP  (Golgi apparatus)
   Genes: HS6ST1 or HS6ST2 or HS6ST3

43. MAR07220, EC 2.8.2.23
   heparan sulfate, precursor 13 + PAPS → H+ + heparan sulfate, precursor 14 + PAP  (Golgi apparatus)
   Genes: HS3ST1 or HS3ST4 or HS3ST5

44. MAR07221, EC 2.8.2.23, 2.8.2.29
   heparan sulfate, precursor 14 + PAPS → H+ + heparan sulfate, precursor 15 + PAP  (Golgi apparatus)
   Genes: HS3ST2 or HS3ST4 or HS3ST5

45. MAR07222, EC 2.8.2.23, 2.8.2.30
   heparan sulfate, precursor 15 + PAPS → H+ + heparan sulfate proteoglycan + PAP  (Golgi apparatus)
   Genes: HS3ST1 or HS3ST3B1 or HS3ST3A1 or HS3ST6 or HS3ST4 or HS3ST5